iIS312_Amastigote (SBRG/bigg_models_data): Proline Metabolism
Organism: an organism or community that the file does not name
4 reactions and 2 genes.

1. L-glutamate5-semialdehydedehydratase,reversible,mitochondrial
   L-Glutamate 5-semialdehyde <-> 1-Pyrroline-5-carboxylate + H2O + H+  (mitochondria)

2. _1-pyrroline-5-carboxylatedehydrogenase,mitochondrial, EC 1.2.1.88, 1.5.1.12
   1-Pyrroline-5-carboxylate + 2 H2O + NAD+ -> glu DASH L m + H+ + NADH  (mitochondria)
   Genes: TCDM_09940

3. prolineoxidase(NAD),mitochondrial, EC 1.5.1.2, 1.5.99.8
   NAD+ + pro DASH L m -> 1-Pyrroline-5-carboxylate + 2 H+ + NADH  (mitochondria)
   Genes: TCDM_02525

4. D1-pyrroline-5-carboxylatedehydrogenase,mitochondrial, EC 1.5.1.12
   L-Glutamate 5-semialdehyde + H2O + NADP+ -> glu DASH L m + 2 H+ + NADPH  (mitochondria)
   Genes: TCDM_09940